One subsystem of workspaceFinalTests12thSep (franciscozorrilla/Chalmers-iGEM2018), a genome-scale metabolic model of an organism or community that the file does not name: 493 reactions and 44 genes (part 3 of 4).

reaction | equation | compartment | EC | gene rule | PMID
LPC phospholipase B (16:0), ER membrane | H2O + 1-acylglycerophosphocholine (16:0) -> H+ + palmitate + sn-glycero-3-phosphocholine | system | 3.1.1.5 | KQC41147.1 or KQC41715.1 or KQC41772.1 or KQC41773.1 | -
MLCL (1-16:1, 2-18:1, 4-18:1):PC (1-16:1, 2-18:1) acyltransferase, mitochondrial membrane | phosphatidylcholine (1-16:1, 2-18:1) + monolysocardiolipin (1-16:1, 2-18:1, 4-18:1) <-> 1-acylglycerophosphocholine (16:1) + cardiolipin (1-16:1, 2-18:1, 3-18:1, 4-18:1) | system | 2.3.1.23 | KQC40735.1 | -
MLCL (1-16:0, 2-18:1, 4-18:1):PC (1-16:1, 2-18:1) acyltransferase, mitochondrial membrane | phosphatidylcholine (1-16:1, 2-18:1) + monolysocardiolipin (1-16:0, 2-18:1, 4-18:1) <-> 1-acylglycerophosphocholine (16:1) + cardiolipin (1-16:0, 2-18:1, 3-18:1, 4-18:1) | system | 2.3.1.23 | KQC40735.1 | -
LPC phospholipase B (16:1), ER membrane | H2O + 1-acylglycerophosphocholine (16:1) -> H+ + palmitoleate + sn-glycero-3-phosphocholine | system | 3.1.1.5 | KQC41147.1 or KQC41715.1 or KQC41772.1 or KQC41773.1 | -
MLCL (1-16:0, 2-18:1, 4-18:1):PC (1-18:0, 2-18:1) acyltransferase, mitochondrial membrane | phosphatidylcholine (1-18:0, 2-18:1) + monolysocardiolipin (1-16:0, 2-18:1, 4-18:1) <-> 1-acylglycerophosphocholine (18:0) + cardiolipin (1-16:0, 2-18:1, 3-18:1, 4-18:1) | system | 2.3.1.23 | KQC40735.1 | -
MLCL (1-16:1, 2-18:1, 4-18:1):PC (1-18:0, 2-18:1) acyltransferase, mitochondrial membrane | phosphatidylcholine (1-18:0, 2-18:1) + monolysocardiolipin (1-16:1, 2-18:1, 4-18:1) <-> 1-acylglycerophosphocholine (18:0) + cardiolipin (1-16:1, 2-18:1, 3-18:1, 4-18:1) | system | 2.3.1.23 | KQC40735.1 | -
LPC phospholipase B (18:0), ER membrane | H2O + 1-acylglycerophosphocholine (18:0) -> H+ + sn-glycero-3-phosphocholine + stearate | system | 3.1.1.5 | KQC41147.1 or KQC41715.1 or KQC41772.1 or KQC41773.1 | -
PC phospholipase D (1-16:0, 2-16:1), cell envelope | H2O + phosphatidylcholine (1-16:0, 2-16:1) -> choline + H+ + phosphatidate (1-16:0, 2-16:1) | system | 3.1.4.4 | KQC42600.1 | -
PA phosphatase (1-16:0, 2-16:1), ER membrane | H2O + phosphatidate (1-16:0, 2-16:1) -> phosphate + diglyceride (1-16:0, 2-16:1) | system | 3.1.3.-, 3.1.3.4, 3.1.3.81 | KQC41915.1 or KQC44507.1 or KQC44708.1 | -
DAG kinase (1-16:0, 2-16:1), ER membrane | CTP + diglyceride (1-16:0, 2-16:1) -> CDP + H+ + phosphatidate (1-16:0, 2-16:1) | system | 2.7.1.174 | KQC40864.1 | -
CDP-diacylglycerol synthase (1-16:0, 2-16:1), ER membrane | CTP + H+ + phosphatidate (1-16:0, 2-16:1) <-> diphosphate + CDP-diacylglycerol (1-16:0, 2-16:1) | system | 2.7.7.41 | KQC45446.1 | -
PS synthase (1-16:0, 2-16:1), ER membrane | L-serine + CDP-diacylglycerol (1-16:0, 2-16:1) -> CMP + H+ + phosphatidyl-L-serine (1-16:0, 2-16:1) | system | 2.7.8.8 | KQC44337.1 | -
PS decarboxylase (1-16:0, 2-16:1), mitochondrial membrane | H+ + phosphatidyl-L-serine (1-16:0, 2-16:1) -> CO2 + phosphatidylethanolamine (1-16:0, 2-16:1) | system | 4.1.1.65 | KQC41502.1 or KQC43726.1 | -
PE phospholipase B (1-16:0, 2-16:1), cell envelope | H2O + phosphatidylethanolamine (1-16:0, 2-16:1) -> H+ + palmitoleate + 1-acylglycerophosphoethanolamine (16:0) | system | 3.1.1.3, 3.1.1.5 | KQC41069.1 or KQC41147.1 or KQC41772.1 or KQC41773.1 or KQC42546.1 | -
LPE phospholipase B (16:0), cell envelope | H2O + 1-acylglycerophosphoethanolamine (16:0) -> H+ + palmitate + sn-glycero-3-phosphoethanolamine | system | 3.1.1.5 | KQC41147.1 or KQC41772.1 or KQC41773.1 | -
PS phospholipase B (1-16:0, 2-16:1), cell envelope | H2O + phosphatidyl-L-serine (1-16:0, 2-16:1) -> H+ + palmitoleate + 1-acylglycerophosphoserine (16:0) | system | 3.1.1.5 | KQC41147.1 or KQC41772.1 or KQC41773.1 | -
LPS phospholipase B (16:0), cell envelope | H2O + 1-acylglycerophosphoserine (16:0) -> H+ + palmitate + sn-glycero-3-phosphoserine | system | 3.1.1.5 | KQC41147.1 or KQC41772.1 or KQC41773.1 | -
PI synthase (1-16:0, 2-16:1), ER membrane | myo-inositol + CDP-diacylglycerol (1-16:0, 2-16:1) -> CMP + H+ + 1-phosphatidyl-1D-myo-inositol (1-16:0, 2-16:1) | system | 2.7.8.11 | KQC40712.1 | -
PI phospholipase B (1-16:0, 2-16:1), cell envelope | H2O + 1-phosphatidyl-1D-myo-inositol (1-16:0, 2-16:1) -> H+ + palmitoleate + 1-acylglycerophosphoinositol (16:0) | system | 3.1.1.5 | KQC41147.1 or KQC41772.1 or KQC41773.1 | -
LPI phospholipase B (16:0), cell envelope | H2O + 1-acylglycerophosphoinositol (16:0) -> 1-(sn-glycero-3-phospho)-1D-myo-inositol + H+ + palmitate | system | 3.1.1.5 | KQC41147.1 or KQC41772.1 or KQC41773.1 | -
phosphatidylglycerolphosphate synthase (1-16:0, 2-16:1), mitochondrial membrane | glycerol 3-phosphate + CDP-diacylglycerol (1-16:0, 2-16:1) -> CMP + H+ + 3-(3-sn-phosphatidyl)-sn-glycerol 1-phosphate (1-16:0, 2-16:1) | system | 2.7.8.5 | KQC45272.1 | -
PGP phosphatase (1-16:0, 2-16:1), mitochondrial membrane | H2O + 3-(3-sn-phosphatidyl)-sn-glycerol 1-phosphate (1-16:0, 2-16:1) -> phosphate + phosphatidylglycerol (1-16:0, 2-16:1) | system | 3.1.3.27 | KQC43474.1 | -
CL synthase (1-16:0, 2-16:1, 3-16:0, 4-16:1), mitochondrial membrane | CDP-diacylglycerol (1-16:0, 2-16:1) + phosphatidylglycerol (1-16:0, 2-16:1) -> CMP + H+ + cardiolipin (1-16:0, 2-16:1, 3-16:0, 4-16:1) | system | 2.7.8.41 | KQC45093.1 | -
CL (1-16:0, 2-16:1, 3-16:0, 4-16:1) phospholipase (1-position), mitochondrial membrane | H2O + cardiolipin (1-16:0, 2-16:1, 3-16:0, 4-16:1) -> H+ + palmitate + monolysocardiolipin (2-16:1, 3-16:0, 4-16:1) | system | 3.5.1.- | KQC43780.1 | -
CL (1-16:0, 2-16:1, 3-16:0, 4-16:1) phospholipase (3-position), mitochondrial membrane | H2O + cardiolipin (1-16:0, 2-16:1, 3-16:0, 4-16:1) -> H+ + palmitate + monolysocardiolipin (1-16:0, 2-16:1, 4-16:1) | system | 3.5.1.- | KQC43780.1 | -
CL synthase (1-16:1, 2-16:1, 3-16:0, 4-16:1), mitochondrial membrane | CDP-diacylglycerol (1-16:1, 2-16:1) + phosphatidylglycerol (1-16:0, 2-16:1) -> CMP + H+ + cardiolipin (1-16:1, 2-16:1, 3-16:0, 4-16:1) | system | 2.7.8.41 | KQC45093.1 | -
CL synthase (1-18:0, 2-16:1, 3-16:0, 4-16:1), mitochondrial membrane | CDP-diacylglycerol (1-18:0, 2-16:1) + phosphatidylglycerol (1-16:0, 2-16:1) -> CMP + H+ + cardiolipin (1-18:0, 2-16:1, 3-16:0, 4-16:1) | system | 2.7.8.41 | KQC45093.1 | -
CL (1-18:0, 2-16:1, 3-16:0, 4-16:1) phospholipase (1-position), mitochondrial membrane | H2O + cardiolipin (1-18:0, 2-16:1, 3-16:0, 4-16:1) -> H+ + stearate + monolysocardiolipin (2-16:1, 3-16:0, 4-16:1) | system | 3.5.1.- | KQC43780.1 | -
CL (1-18:0, 2-16:1, 3-16:0, 4-16:1) phospholipase (3-position), mitochondrial membrane | H2O + cardiolipin (1-18:0, 2-16:1, 3-16:0, 4-16:1) -> H+ + palmitate + monolysocardiolipin (1-18:0, 2-16:1, 4-16:1) | system | 3.5.1.- | KQC43780.1 | -
CL synthase (1-18:1, 2-16:1, 3-16:0, 4-16:1), mitochondrial membrane | CDP-diacylglycerol (1-18:1, 2-16:1) + phosphatidylglycerol (1-16:0, 2-16:1) -> CMP + H+ + cardiolipin (1-18:1, 2-16:1, 3-16:0, 4-16:1) | system | 2.7.8.41 | KQC45093.1 | -
CL synthase (1-16:0, 2-18:1, 3-16:0, 4-16:1), mitochondrial membrane | CDP-diacylglycerol (1-16:0, 2-18:1) + phosphatidylglycerol (1-16:0, 2-16:1) -> CMP + H+ + cardiolipin (1-16:0, 2-18:1, 3-16:0, 4-16:1) | system | 2.7.8.41 | KQC45093.1 | -
CL (1-16:0, 2-18:1, 3-16:0, 4-16:1) phospholipase (1-position), mitochondrial membrane | H2O + cardiolipin (1-16:0, 2-18:1, 3-16:0, 4-16:1) -> H+ + palmitate + monolysocardiolipin (2-18:1, 3-16:0, 4-16:1) | system | 3.5.1.- | KQC43780.1 | -
CL (1-16:0, 2-18:1, 3-16:0, 4-16:1) phospholipase (3-position), mitochondrial membrane | H2O + cardiolipin (1-16:0, 2-18:1, 3-16:0, 4-16:1) -> H+ + palmitate + monolysocardiolipin (1-16:0, 2-18:1, 4-16:1) | system | 3.5.1.- | KQC43780.1 | -
CL synthase (1-16:1, 2-18:1, 3-16:0, 4-16:1), mitochondrial membrane | CDP-diacylglycerol (1-16:1, 2-18:1) + phosphatidylglycerol (1-16:0, 2-16:1) -> CMP + H+ + cardiolipin (1-16:1, 2-18:1, 3-16:0, 4-16:1) | system | 2.7.8.41 | KQC45093.1 | -
PG phospholipase C (1-16:0, 2-16:1), mitochondrial membrane | H2O + phosphatidylglycerol (1-16:0, 2-16:1) -> glycerol 3-phosphate + H+ + diglyceride (1-16:0, 2-16:1) | system | 3.1.4.- | KQC40435.1 | -
glycerol-3-phosphate dehydrogenase (fad) | FAD + glycerol 3-phosphate -> dihydroxyacetone phosphate + FADH2 | system | 1.1.5.3 | KQC43350.1 | -
glycerol-3-phosphate dehydrogenase (NAD) | dihydroxyacetone phosphate + H+ + NADH -> glycerol 3-phosphate + NAD | system | 1.1.1.8 | KQC41191.1 or KQC44985.1 | -
glycerol-3-phosphate acyltransferase (16:0), ER membrane | glycerol 3-phosphate + palmitoyl-CoA -> CoA + 1-acyl-sn-glycerol 3-phosphate (16:0) | system | 2.3.1.15, 2.3.1.42 | KQC42568.1 or KQC45408.1 or KQC45409.1 | -
1-acyl-sn-glycerol-3-phosphate acyltransferase (1-16:0, 2-16:1), ER membrane | palmitoleoyl-CoA(4-) + 1-acyl-sn-glycerol 3-phosphate (16:0) -> CoA + phosphatidate (1-16:0, 2-16:1) | system | 2.3.1.23, 2.3.1.51 | KQC40985.1 | -
1-acyl-sn-glycerol-3-phosphate acyltransferase (1-16:0, 2-18:1), ER membrane | oleoyl-CoA + 1-acyl-sn-glycerol 3-phosphate (16:0) -> CoA + phosphatidate (1-16:0, 2-18:1) | system | 2.3.1.23, 2.3.1.51, 3.1.1.3 | KQC40985.1 or KQC41069.1 or KQC42546.1 or KQC45008.1 | -
PA phosphatase (1-16:0, 2-18:1), ER membrane | H2O + phosphatidate (1-16:0, 2-18:1) -> phosphate + diglyceride (1-16:0, 2-18:1) | system | 3.1.3.-, 3.1.3.4, 3.1.3.81 | KQC41915.1 or KQC44507.1 or KQC44708.1 | -
DAG kinase (1-16:0, 2-18:1), ER membrane | CTP + diglyceride (1-16:0, 2-18:1) -> CDP + H+ + phosphatidate (1-16:0, 2-18:1) | system | 2.7.1.174 | KQC40864.1 | -
CDP-diacylglycerol synthase (1-16:0, 2-18:1), ER membrane | CTP + H+ + phosphatidate (1-16:0, 2-18:1) <-> diphosphate + CDP-diacylglycerol (1-16:0, 2-18:1) | system | 2.7.7.41 | KQC45446.1 | -
PS synthase (1-16:0, 2-18:1), ER membrane | L-serine + CDP-diacylglycerol (1-16:0, 2-18:1) -> CMP + H+ + phosphatidyl-L-serine (1-16:0, 2-18:1) | system | 2.7.8.8 | KQC44337.1 | -
PS decarboxylase (1-16:0, 2-18:1), mitochondrial membrane | H+ + phosphatidyl-L-serine (1-16:0, 2-18:1) -> CO2 + phosphatidylethanolamine (1-16:0, 2-18:1) | system | 4.1.1.65 | KQC41502.1 or KQC43726.1 | -
PE methyltransferase (1-16:0, 2-18:1), ER membrane | S-adenosyl-L-methionine + phosphatidylethanolamine (1-16:0, 2-18:1) -> H+ + S-adenosyl-L-homocysteine + phosphatidyl-N-methylethanolamine (1-16:0, 2-18:1) | system | 2.1.1.17, 2.1.1.71 | KQC42909.1 or KQC43738.1 | -
phosphatidyl-N-methylethanolamine methyltransferase (1-16:0, 2-18:1), ER membrane | S-adenosyl-L-methionine + phosphatidyl-N-methylethanolamine (1-16:0, 2-18:1) -> H+ + S-adenosyl-L-homocysteine + phosphatidyl-N,N-dimethylethanolamine (1-16:0, 2-18:1) | system | 2.1.1.17, 2.1.1.71 | KQC42909.1 | -
phosphatidyl-N,N-dimethylethanolamine methyltransferase (1-16:0, 2-18:1), ER membrane | S-adenosyl-L-methionine + phosphatidyl-N,N-dimethylethanolamine (1-16:0, 2-18:1) -> H+ + S-adenosyl-L-homocysteine + phosphatidylcholine (1-16:0, 2-18:1) | system | 2.1.1.17, 2.1.1.71 | KQC42909.1 | -
PC phospholipase B (1-16:0, 2-18:1), ER membrane | H2O + phosphatidylcholine (1-16:0, 2-18:1) -> H+ + oleate + 1-acylglycerophosphocholine (16:0) | system | 3.1.1.3, 3.1.1.5 | KQC41069.1 or KQC41147.1 or KQC41715.1 or KQC41772.1 or KQC41773.1 or KQC42546.1 | -
PC phospholipase D (1-16:0, 2-18:1), cell envelope | H2O + phosphatidylcholine (1-16:0, 2-18:1) -> choline + H+ + phosphatidate (1-16:0, 2-18:1) | system | 3.1.4.4 | KQC42600.1 | -
PE phospholipase B (1-16:0, 2-18:1), cell envelope | H2O + phosphatidylethanolamine (1-16:0, 2-18:1) -> H+ + oleate + 1-acylglycerophosphoethanolamine (16:0) | system | 3.1.1.3, 3.1.1.5 | KQC41069.1 or KQC41147.1 or KQC41772.1 or KQC41773.1 or KQC42546.1 | -
PS phospholipase B (1-16:0, 2-18:1), cell envelope | H2O + phosphatidyl-L-serine (1-16:0, 2-18:1) -> H+ + oleate + 1-acylglycerophosphoserine (16:0) | system | 3.1.1.5 | KQC41147.1 or KQC41772.1 or KQC41773.1 | -
PI synthase (1-16:0, 2-18:1), ER membrane | myo-inositol + CDP-diacylglycerol (1-16:0, 2-18:1) -> CMP + H+ + 1-phosphatidyl-1D-myo-inositol (1-16:0, 2-18:1) | system | 2.7.8.11 | KQC40712.1 | -
PI phospholipase B (1-16:0, 2-18:1), cell envelope | H2O + 1-phosphatidyl-1D-myo-inositol (1-16:0, 2-18:1) -> H+ + oleate + 1-acylglycerophosphoinositol (16:0) | system | 3.1.1.5 | KQC41147.1 or KQC41772.1 or KQC41773.1 | -
phosphatidylglycerolphosphate synthase (1-16:0, 2-18:1), mitochondrial membrane | glycerol 3-phosphate + CDP-diacylglycerol (1-16:0, 2-18:1) -> CMP + H+ + 3-(3-sn-phosphatidyl)-sn-glycerol 1-phosphate (1-16:0, 2-18:1) | system | 2.7.8.5 | KQC45272.1 | -
PGP phosphatase (1-16:0, 2-18:1), mitochondrial membrane | H2O + 3-(3-sn-phosphatidyl)-sn-glycerol 1-phosphate (1-16:0, 2-18:1) -> phosphate + phosphatidylglycerol (1-16:0, 2-18:1) | system | 3.1.3.27 | KQC43474.1 | -
CL synthase (1-16:0, 2-16:1, 3-16:0, 4-18:1), mitochondrial membrane | CDP-diacylglycerol (1-16:0, 2-16:1) + phosphatidylglycerol (1-16:0, 2-18:1) -> CMP + H+ + cardiolipin (1-16:0, 2-16:1, 3-16:0, 4-18:1) | system | 2.7.8.41 | KQC45093.1 | -
CL (1-16:0, 2-16:1, 3-16:0, 4-18:1) phospholipase (1-position), mitochondrial membrane | H2O + cardiolipin (1-16:0, 2-16:1, 3-16:0, 4-18:1) -> H+ + palmitate + monolysocardiolipin (2-16:1, 3-16:0, 4-18:1) | system | 3.5.1.- | KQC43780.1 | -
CL (1-16:0, 2-16:1, 3-16:0, 4-18:1) phospholipase (3-position), mitochondrial membrane | H2O + cardiolipin (1-16:0, 2-16:1, 3-16:0, 4-18:1) -> H+ + palmitate + monolysocardiolipin (1-16:0, 2-16:1, 4-18:1) | system | 3.5.1.- | KQC43780.1 | -
CL synthase (1-16:1, 2-16:1, 3-16:0, 4-18:1), mitochondrial membrane | CDP-diacylglycerol (1-16:1, 2-16:1) + phosphatidylglycerol (1-16:0, 2-18:1) -> CMP + H+ + cardiolipin (1-16:1, 2-16:1, 3-16:0, 4-18:1) | system | 2.7.8.41 | KQC45093.1 | -
CL synthase (1-18:0, 2-16:1, 3-16:0, 4-18:1), mitochondrial membrane | CDP-diacylglycerol (1-18:0, 2-16:1) + phosphatidylglycerol (1-16:0, 2-18:1) -> CMP + H+ + cardiolipin (1-18:0, 2-16:1, 3-16:0, 4-18:1) | system | 2.7.8.41 | KQC45093.1 | -
CL (1-18:0, 2-16:1, 3-16:0, 4-18:1) phospholipase (1-position), mitochondrial membrane | H2O + cardiolipin (1-18:0, 2-16:1, 3-16:0, 4-18:1) -> H+ + stearate + monolysocardiolipin (2-16:1, 3-16:0, 4-18:1) | system | 3.5.1.- | KQC43780.1 | -
CL (1-18:0, 2-16:1, 3-16:0, 4-18:1) phospholipase (3-position), mitochondrial membrane | H2O + cardiolipin (1-18:0, 2-16:1, 3-16:0, 4-18:1) -> H+ + palmitate + monolysocardiolipin (1-18:0, 2-16:1, 4-18:1) | system | 3.5.1.- | KQC43780.1 | -
CL synthase (1-18:1, 2-16:1, 3-16:0, 4-18:1), mitochondrial membrane | CDP-diacylglycerol (1-18:1, 2-16:1) + phosphatidylglycerol (1-16:0, 2-18:1) -> CMP + H+ + cardiolipin (1-18:1, 2-16:1, 3-16:0, 4-18:1) | system | 2.7.8.41 | KQC45093.1 | -
CL synthase (1-16:0, 2-18:1, 3-16:0, 4-18:1), mitochondrial membrane | CDP-diacylglycerol (1-16:0, 2-18:1) + phosphatidylglycerol (1-16:0, 2-18:1) -> CMP + H+ + cardiolipin (1-16:0, 2-18:1, 3-16:0, 4-18:1) | system | 2.7.8.41 | KQC45093.1 | -
CL (1-16:0, 2-18:1, 3-16:0, 4-18:1) phospholipase (1-position), mitochondrial membrane | H2O + cardiolipin (1-16:0, 2-18:1, 3-16:0, 4-18:1) -> H+ + palmitate + monolysocardiolipin (2-18:1, 3-16:0, 4-18:1) | system | 3.5.1.- | KQC43780.1 | -
CL (1-16:0, 2-18:1, 3-16:0, 4-18:1) phospholipase (3-position), mitochondrial membrane | H2O + cardiolipin (1-16:0, 2-18:1, 3-16:0, 4-18:1) -> H+ + palmitate + monolysocardiolipin (1-16:0, 2-18:1, 4-18:1) | system | 3.5.1.- | KQC43780.1 | -
CL synthase (1-16:1, 2-18:1, 3-16:0, 4-18:1), mitochondrial membrane | CDP-diacylglycerol (1-16:1, 2-18:1) + phosphatidylglycerol (1-16:0, 2-18:1) -> CMP + H+ + cardiolipin (1-16:1, 2-18:1, 3-16:0, 4-18:1) | system | 2.7.8.41 | KQC45093.1 | -
PG phospholipase C (1-16:0, 2-18:1), mitochondrial membrane | H2O + phosphatidylglycerol (1-16:0, 2-18:1) -> glycerol 3-phosphate + H+ + diglyceride (1-16:0, 2-18:1) | system | 3.1.4.- | KQC40435.1 | -
glycerol-3-phosphate acyltransferase (16:1), ER membrane | glycerol 3-phosphate + palmitoleoyl-CoA(4-) -> CoA + 1-acyl-sn-glycerol 3-phosphate (16:1) | system | 2.3.1.15, 2.3.1.42 | KQC42568.1 or KQC45408.1 or KQC45409.1 | -
1-acyl-sn-glycerol-3-phosphate acyltransferase (1-16:1, 2-16:1), ER membrane | palmitoleoyl-CoA(4-) + 1-acyl-sn-glycerol 3-phosphate (16:1) -> CoA + phosphatidate (1-16:1, 2-16:1) | system | 2.3.1.23, 2.3.1.51 | KQC40985.1 | -
PA phosphatase (1-16:1, 2-16:1), ER membrane | H2O + phosphatidate (1-16:1, 2-16:1) -> phosphate + diglyceride (1-16:1, 2-16:1) | system | 3.1.3.-, 3.1.3.4, 3.1.3.81 | KQC41915.1 or KQC44507.1 or KQC44708.1 | -
DAG kinase (1-16:1, 2-16:1), ER membrane | CTP + diglyceride (1-16:1, 2-16:1) -> CDP + H+ + phosphatidate (1-16:1, 2-16:1) | system | 2.7.1.174 | KQC40864.1 | -
CDP-diacylglycerol synthase (1-16:1, 2-16:1), ER membrane | CTP + H+ + phosphatidate (1-16:1, 2-16:1) <-> diphosphate + CDP-diacylglycerol (1-16:1, 2-16:1) | system | 2.7.7.41 | KQC45446.1 | -
PS synthase (1-16:1, 2-16:1), ER membrane | L-serine + CDP-diacylglycerol (1-16:1, 2-16:1) -> CMP + H+ + phosphatidyl-L-serine (1-16:1, 2-16:1) | system | 2.7.8.8 | KQC44337.1 | -
PS decarboxylase (1-16:1, 2-16:1), mitochondrial membrane | H+ + phosphatidyl-L-serine (1-16:1, 2-16:1) -> CO2 + phosphatidylethanolamine (1-16:1, 2-16:1) | system | 4.1.1.65 | KQC41502.1 or KQC43726.1 | -
PE methyltransferase (1-16:1, 2-16:1), ER membrane | S-adenosyl-L-methionine + phosphatidylethanolamine (1-16:1, 2-16:1) -> H+ + S-adenosyl-L-homocysteine + phosphatidyl-N-methylethanolamine (1-16:1, 2-16:1) | system | 2.1.1.17, 2.1.1.71 | KQC42909.1 or KQC43738.1 | -
phosphatidyl-N-methylethanolamine methyltransferase (1-16:1, 2-16:1), ER membrane | S-adenosyl-L-methionine + phosphatidyl-N-methylethanolamine (1-16:1, 2-16:1) -> H+ + S-adenosyl-L-homocysteine + phosphatidyl-N,N-dimethylethanolamine (1-16:1, 2-16:1) | system | 2.1.1.17, 2.1.1.71 | KQC42909.1 | -
phosphatidyl-N,N-dimethylethanolamine methyltransferase (1-16:1, 2-16:1), ER membrane | S-adenosyl-L-methionine + phosphatidyl-N,N-dimethylethanolamine (1-16:1, 2-16:1) -> H+ + S-adenosyl-L-homocysteine + phosphatidylcholine (1-16:1, 2-16:1) | system | 2.1.1.17, 2.1.1.71 | KQC42909.1 | -
PC phospholipase B (1-16:1, 2-16:1), ER membrane | H2O + phosphatidylcholine (1-16:1, 2-16:1) -> H+ + palmitoleate + 1-acylglycerophosphocholine (16:1) | system | 3.1.1.3, 3.1.1.5 | KQC41069.1 or KQC41147.1 or KQC41715.1 or KQC41772.1 or KQC41773.1 or KQC42546.1 | -
PC phospholipase D (1-16:1, 2-16:1), cell envelope | H2O + phosphatidylcholine (1-16:1, 2-16:1) -> choline + H+ + phosphatidate (1-16:1, 2-16:1) | system | 3.1.4.4 | KQC42600.1 | -
PE phospholipase B (1-16:1, 2-16:1), cell envelope | H2O + phosphatidylethanolamine (1-16:1, 2-16:1) -> H+ + palmitoleate + 1-acylglycerophosphoethanolamine (16:1) | system | 3.1.1.3, 3.1.1.5 | KQC41069.1 or KQC41147.1 or KQC41772.1 or KQC41773.1 or KQC42546.1 | -
LPE phospholipase B (16:1), cell envelope | H2O + 1-acylglycerophosphoethanolamine (16:1) -> H+ + palmitoleate + sn-glycero-3-phosphoethanolamine | system | 3.1.1.5 | KQC41147.1 or KQC41772.1 or KQC41773.1 | -
PS phospholipase B (1-16:1, 2-16:1), cell envelope | H2O + phosphatidyl-L-serine (1-16:1, 2-16:1) -> H+ + palmitoleate + 1-acylglycerophosphoserine (16:1) | system | 3.1.1.5 | KQC41147.1 or KQC41772.1 or KQC41773.1 | -
LPS phospholipase B (16:1), cell envelope | H2O + 1-acylglycerophosphoserine (16:1) -> H+ + palmitoleate + sn-glycero-3-phosphoserine | system | 3.1.1.5 | KQC41147.1 or KQC41772.1 or KQC41773.1 | -
PI synthase (1-16:1, 2-16:1), ER membrane | myo-inositol + CDP-diacylglycerol (1-16:1, 2-16:1) -> CMP + H+ + 1-phosphatidyl-1D-myo-inositol (1-16:1, 2-16:1) | system | 2.7.8.11 | KQC40712.1 | -
PI phospholipase B (1-16:1, 2-16:1), cell envelope | H2O + 1-phosphatidyl-1D-myo-inositol (1-16:1, 2-16:1) -> H+ + palmitoleate + 1-acylglycerophosphoinositol (16:1) | system | 3.1.1.5 | KQC41147.1 or KQC41772.1 or KQC41773.1 | -
LPI phospholipase B (16:1), cell envelope | H2O + 1-acylglycerophosphoinositol (16:1) -> 1-(sn-glycero-3-phospho)-1D-myo-inositol + H+ + palmitoleate | system | 3.1.1.5 | KQC41147.1 or KQC41772.1 or KQC41773.1 | -
phosphatidylglycerolphosphate synthase (1-16:1, 2-16:1), mitochondrial membrane | glycerol 3-phosphate + CDP-diacylglycerol (1-16:1, 2-16:1) -> CMP + H+ + 3-(3-sn-phosphatidyl)-sn-glycerol 1-phosphate (1-16:1, 2-16:1) | system | 2.7.8.5 | KQC45272.1 | -
PGP phosphatase (1-16:1, 2-16:1), mitochondrial membrane | H2O + 3-(3-sn-phosphatidyl)-sn-glycerol 1-phosphate (1-16:1, 2-16:1) -> phosphate + phosphatidylglycerol (1-16:1, 2-16:1) | system | 3.1.3.27 | KQC43474.1 | -
CL synthase (1-16:0, 2-16:1, 3-16:1, 4-16:1), mitochondrial membrane | CDP-diacylglycerol (1-16:0, 2-16:1) + phosphatidylglycerol (1-16:1, 2-16:1) -> CMP + H+ + cardiolipin (1-16:0, 2-16:1, 3-16:1, 4-16:1) | system | 2.7.8.41 | KQC45093.1 | -
CL synthase (1-16:1, 2-16:1, 3-16:1, 4-16:1), mitochondrial membrane | CDP-diacylglycerol (1-16:1, 2-16:1) + phosphatidylglycerol (1-16:1, 2-16:1) -> CMP + H+ + cardiolipin (1-16:1, 2-16:1, 3-16:1, 4-16:1) | system | 2.7.8.41 | KQC45093.1 | -
CL synthase (1-18:0, 2-16:1, 3-16:1, 4-16:1), mitochondrial membrane | CDP-diacylglycerol (1-18:0, 2-16:1) + phosphatidylglycerol (1-16:1, 2-16:1) -> CMP + H+ + cardiolipin (1-18:0, 2-16:1, 3-16:1, 4-16:1) | system | 2.7.8.41 | KQC45093.1 | -
CL synthase (1-18:1, 2-16:1, 3-16:1, 4-16:1), mitochondrial membrane | CDP-diacylglycerol (1-18:1, 2-16:1) + phosphatidylglycerol (1-16:1, 2-16:1) -> CMP + H+ + cardiolipin (1-18:1, 2-16:1, 3-16:1, 4-16:1) | system | 2.7.8.41 | KQC45093.1 | -
CL synthase (1-16:0, 2-18:1, 3-16:1, 4-16:1), mitochondrial membrane | CDP-diacylglycerol (1-16:0, 2-18:1) + phosphatidylglycerol (1-16:1, 2-16:1) -> CMP + H+ + cardiolipin (1-16:0, 2-18:1, 3-16:1, 4-16:1) | system | 2.7.8.41 | KQC45093.1 | -
CL synthase (1-16:1, 2-18:1, 3-16:1, 4-16:1), mitochondrial membrane | CDP-diacylglycerol (1-16:1, 2-18:1) + phosphatidylglycerol (1-16:1, 2-16:1) -> CMP + H+ + cardiolipin (1-16:1, 2-18:1, 3-16:1, 4-16:1) | system | 2.7.8.41 | KQC45093.1 | -
PG phospholipase C (1-16:1, 2-16:1), mitochondrial membrane | H2O + phosphatidylglycerol (1-16:1, 2-16:1) -> glycerol 3-phosphate + H+ + diglyceride (1-16:1, 2-16:1) | system | 3.1.4.- | KQC40435.1 | -
glycerol-3-phosphate acyltransferase (18:0), ER membrane | glycerol 3-phosphate + stearoyl-CoA -> CoA + 1-acyl-sn-glycerol 3-phosphate (18:0) | system | 2.3.1.15, 2.3.1.42 | KQC42568.1 or KQC45408.1 | -
1-acyl-sn-glycerol-3-phosphate acyltransferase (1-18:0, 2-16:1), ER membrane | palmitoleoyl-CoA(4-) + 1-acyl-sn-glycerol 3-phosphate (18:0) -> CoA + phosphatidate (1-18:0, 2-16:1) | system | 2.3.1.23, 2.3.1.51 | KQC40985.1 | -
PA phosphatase (1-18:0, 2-16:1), ER membrane | H2O + phosphatidate (1-18:0, 2-16:1) -> phosphate + diglyceride (1-18:0, 2-16:1) | system | 3.1.3.-, 3.1.3.4, 3.1.3.81 | KQC41915.1 or KQC44507.1 or KQC44708.1 | -
DAG kinase (1-18:0, 2-16:1), ER membrane | CTP + diglyceride (1-18:0, 2-16:1) -> CDP + H+ + phosphatidate (1-18:0, 2-16:1) | system | 2.7.1.174 | KQC40864.1 | -
CDP-diacylglycerol synthase (1-18:0, 2-16:1), ER membrane | CTP + H+ + phosphatidate (1-18:0, 2-16:1) <-> diphosphate + CDP-diacylglycerol (1-18:0, 2-16:1) | system | 2.7.7.41 | KQC45446.1 | -
PS synthase (1-18:0, 2-16:1), ER membrane | L-serine + CDP-diacylglycerol (1-18:0, 2-16:1) -> CMP + H+ + phosphatidyl-L-serine (1-18:0, 2-16:1) | system | 2.7.8.8 | KQC44337.1 | -
PS decarboxylase (1-18:0, 2-16:1), mitochondrial membrane | H+ + phosphatidyl-L-serine (1-18:0, 2-16:1) -> CO2 + phosphatidylethanolamine (1-18:0, 2-16:1) | system | 4.1.1.65 | KQC41502.1 or KQC43726.1 | -
PE methyltransferase (1-18:0, 2-16:1), ER membrane | S-adenosyl-L-methionine + phosphatidylethanolamine (1-18:0, 2-16:1) -> H+ + S-adenosyl-L-homocysteine + phosphatidyl-N-methylethanolamine (1-18:0, 2-16:1) | system | 2.1.1.17, 2.1.1.71 | KQC42909.1 or KQC43738.1 | -
phosphatidyl-N-methylethanolamine methyltransferase (1-18:0, 2-16:1), ER membrane | S-adenosyl-L-methionine + phosphatidyl-N-methylethanolamine (1-18:0, 2-16:1) -> H+ + S-adenosyl-L-homocysteine + phosphatidyl-N,N-dimethylethanolamine (1-18:0, 2-16:1) | system | 2.1.1.17, 2.1.1.71 | KQC42909.1 | -
phosphatidyl-N,N-dimethylethanolamine methyltransferase (1-18:0, 2-16:1), ER membrane | S-adenosyl-L-methionine + phosphatidyl-N,N-dimethylethanolamine (1-18:0, 2-16:1) -> H+ + S-adenosyl-L-homocysteine + phosphatidylcholine (1-18:0, 2-16:1) | system | 2.1.1.17, 2.1.1.71 | KQC42909.1 | -
PC phospholipase B (1-18:0, 2-16:1), ER membrane | H2O + phosphatidylcholine (1-18:0, 2-16:1) -> H+ + palmitoleate + 1-acylglycerophosphocholine (18:0) | system | 3.1.1.3, 3.1.1.5 | KQC41069.1 or KQC41147.1 or KQC41715.1 or KQC41772.1 or KQC41773.1 or KQC42546.1 | -
PC phospholipase D (1-18:0, 2-16:1), cell envelope | H2O + phosphatidylcholine (1-18:0, 2-16:1) -> choline + H+ + phosphatidate (1-18:0, 2-16:1) | system | 3.1.4.4 | KQC42600.1 | -
PE phospholipase B (1-18:0, 2-16:1), cell envelope | H2O + phosphatidylethanolamine (1-18:0, 2-16:1) -> H+ + palmitoleate + 1-acylglycerophosphoethanolamine (18:0) | system | 3.1.1.3, 3.1.1.5 | KQC41069.1 or KQC41147.1 or KQC41772.1 or KQC41773.1 or KQC42546.1 | -
LPE phospholipase B (18:0), cell envelope | H2O + 1-acylglycerophosphoethanolamine (18:0) -> H+ + stearate + sn-glycero-3-phosphoethanolamine | system | 3.1.1.5 | KQC41147.1 or KQC41772.1 or KQC41773.1 | -
PS phospholipase B (1-18:0, 2-16:1), cell envelope | H2O + phosphatidyl-L-serine (1-18:0, 2-16:1) -> H+ + palmitoleate + 1-acylglycerophosphoserine (18:0) | system | 3.1.1.5 | KQC41147.1 or KQC41772.1 or KQC41773.1 | -
LPS phospholipase B (18:0), cell envelope | H2O + 1-acylglycerophosphoserine (18:0) -> H+ + stearate + sn-glycero-3-phosphoserine | system | 3.1.1.5 | KQC41147.1 or KQC41772.1 or KQC41773.1 | -
PI synthase (1-18:0, 2-16:1), ER membrane | myo-inositol + CDP-diacylglycerol (1-18:0, 2-16:1) -> CMP + H+ + 1-phosphatidyl-1D-myo-inositol (1-18:0, 2-16:1) | system | 2.7.8.11 | KQC40712.1 | -
PI phospholipase B (1-18:0, 2-16:1), cell envelope | H2O + 1-phosphatidyl-1D-myo-inositol (1-18:0, 2-16:1) -> H+ + palmitoleate + 1-acylglycerophosphoinositol (18:0) | system | 3.1.1.5 | KQC41147.1 or KQC41772.1 or KQC41773.1 | -
LPI phospholipase B (18:0), cell envelope | H2O + 1-acylglycerophosphoinositol (18:0) -> 1-(sn-glycero-3-phospho)-1D-myo-inositol + H+ + stearate | system | 3.1.1.5 | KQC41147.1 or KQC41772.1 or KQC41773.1 | -
phosphatidylglycerolphosphate synthase (1-18:0, 2-16:1), mitochondrial membrane | glycerol 3-phosphate + CDP-diacylglycerol (1-18:0, 2-16:1) -> CMP + H+ + 3-(3-sn-phosphatidyl)-sn-glycerol 1-phosphate (1-18:0, 2-16:1) | system | 2.7.8.5 | KQC45272.1 | -
PGP phosphatase (1-18:0, 2-16:1), mitochondrial membrane | H2O + 3-(3-sn-phosphatidyl)-sn-glycerol 1-phosphate (1-18:0, 2-16:1) -> phosphate + phosphatidylglycerol (1-18:0, 2-16:1) | system | 3.1.3.27 | KQC43474.1 | -
CL synthase (1-16:0, 2-16:1, 3-18:0, 4-16:1), mitochondrial membrane | CDP-diacylglycerol (1-16:0, 2-16:1) + phosphatidylglycerol (1-18:0, 2-16:1) -> CMP + H+ + cardiolipin (1-16:0, 2-16:1, 3-18:0, 4-16:1) | system | 2.7.8.41 | KQC45093.1 | -
CL (1-16:0, 2-16:1, 3-18:0, 4-16:1) phospholipase (1-position), mitochondrial membrane | H2O + cardiolipin (1-16:0, 2-16:1, 3-18:0, 4-16:1) -> H+ + palmitate + monolysocardiolipin (2-16:1, 3-18:0, 4-16:1) | system | 3.5.1.- | KQC43780.1 | -
CL (1-16:0, 2-16:1, 3-18:0, 4-16:1) phospholipase (3-position), mitochondrial membrane | H2O + cardiolipin (1-16:0, 2-16:1, 3-18:0, 4-16:1) -> H+ + stearate + monolysocardiolipin (1-16:0, 2-16:1, 4-16:1) | system | 3.5.1.- | KQC43780.1 | -
CL synthase (1-16:1, 2-16:1, 3-18:0, 4-16:1), mitochondrial membrane | CDP-diacylglycerol (1-16:1, 2-16:1) + phosphatidylglycerol (1-18:0, 2-16:1) -> CMP + H+ + cardiolipin (1-16:1, 2-16:1, 3-18:0, 4-16:1) | system | 2.7.8.41 | KQC45093.1 | -
CL synthase (1-18:0, 2-16:1, 3-18:0, 4-16:1), mitochondrial membrane | CDP-diacylglycerol (1-18:0, 2-16:1) + phosphatidylglycerol (1-18:0, 2-16:1) -> CMP + H+ + cardiolipin (1-18:0, 2-16:1, 3-18:0, 4-16:1) | system | 2.7.8.41 | KQC45093.1 | -
CL (1-18:0, 2-16:1, 3-18:0, 4-16:1) phospholipase (1-position), mitochondrial membrane | H2O + cardiolipin (1-18:0, 2-16:1, 3-18:0, 4-16:1) -> H+ + stearate + monolysocardiolipin (2-16:1, 3-18:0, 4-16:1) | system | 3.5.1.- | KQC43780.1 | -
CL (1-18:0, 2-16:1, 3-18:0, 4-16:1) phospholipase (3-position), mitochondrial membrane | H2O + cardiolipin (1-18:0, 2-16:1, 3-18:0, 4-16:1) -> H+ + stearate + monolysocardiolipin (1-18:0, 2-16:1, 4-16:1) | system | 3.5.1.- | KQC43780.1 | -
CL synthase (1-18:1, 2-16:1, 3-18:0, 4-16:1), mitochondrial membrane | CDP-diacylglycerol (1-18:1, 2-16:1) + phosphatidylglycerol (1-18:0, 2-16:1) -> CMP + H+ + cardiolipin (1-18:1, 2-16:1, 3-18:0, 4-16:1) | system | 2.7.8.41 | KQC45093.1 | -
CL synthase (1-16:0, 2-18:1, 3-18:0, 4-16:1), mitochondrial membrane | CDP-diacylglycerol (1-16:0, 2-18:1) + phosphatidylglycerol (1-18:0, 2-16:1) -> CMP + H+ + cardiolipin (1-16:0, 2-18:1, 3-18:0, 4-16:1) | system | 2.7.8.41 | KQC45093.1 | -
CL (1-16:0, 2-18:1, 3-18:0, 4-16:1) phospholipase (1-position), mitochondrial membrane | H2O + cardiolipin (1-16:0, 2-18:1, 3-18:0, 4-16:1) -> H+ + palmitate + monolysocardiolipin (2-18:1, 3-18:0, 4-16:1) | system | 3.5.1.- | KQC43780.1 | -
CL (1-16:0, 2-18:1, 3-18:0, 4-16:1) phospholipase (3-position), mitochondrial membrane | H2O + cardiolipin (1-16:0, 2-18:1, 3-18:0, 4-16:1) -> H+ + stearate + monolysocardiolipin (1-16:0, 2-18:1, 4-16:1) | system | 3.5.1.- | KQC43780.1 | -
CL synthase (1-16:1, 2-18:1, 3-18:0, 4-16:1), mitochondrial membrane | CDP-diacylglycerol (1-16:1, 2-18:1) + phosphatidylglycerol (1-18:0, 2-16:1) -> CMP + H+ + cardiolipin (1-16:1, 2-18:1, 3-18:0, 4-16:1) | system | 2.7.8.41 | KQC45093.1 | -
PG phospholipase C (1-18:0, 2-16:1), mitochondrial membrane | H2O + phosphatidylglycerol (1-18:0, 2-16:1) -> glycerol 3-phosphate + H+ + diglyceride (1-18:0, 2-16:1) | system | 3.1.4.- | KQC40435.1 | -
glycerol-3-phosphate acyltransferase (18:1), ER membrane | glycerol 3-phosphate + oleoyl-CoA -> CoA + 1-acyl-sn-glycerol 3-phosphate (18:1) | system | 2.3.1.15, 2.3.1.42 | KQC42568.1 or KQC45408.1 | -
1-acyl-sn-glycerol-3-phosphate acyltransferase (1-18:1, 2-16:1), ER membrane | palmitoleoyl-CoA(4-) + 1-acyl-sn-glycerol 3-phosphate (18:1) -> CoA + phosphatidate (1-18:1, 2-16:1) | system | 2.3.1.23, 2.3.1.51 | KQC40985.1 | -
PA phosphatase (1-18:1, 2-16:1), ER membrane | H2O + phosphatidate (1-18:1, 2-16:1) -> phosphate + diglyceride (1-18:1, 2-16:1) | system | 3.1.3.-, 3.1.3.4, 3.1.3.81 | KQC41915.1 or KQC44507.1 or KQC44708.1 | -
DAG kinase (1-18:1, 2-16:1), ER membrane | CTP + diglyceride (1-18:1, 2-16:1) -> CDP + H+ + phosphatidate (1-18:1, 2-16:1) | system | 2.7.1.174 | KQC40864.1 | -
CDP-diacylglycerol synthase (1-18:1, 2-16:1), ER membrane | CTP + H+ + phosphatidate (1-18:1, 2-16:1) <-> diphosphate + CDP-diacylglycerol (1-18:1, 2-16:1) | system | 2.7.7.41 | KQC45446.1 | -
PS synthase (1-18:1, 2-16:1), ER membrane | L-serine + CDP-diacylglycerol (1-18:1, 2-16:1) -> CMP + H+ + phosphatidyl-L-serine (1-18:1, 2-16:1) | system | 2.7.8.8 | KQC44337.1 | -
PS decarboxylase (1-18:1, 2-16:1), mitochondrial membrane | H+ + phosphatidyl-L-serine (1-18:1, 2-16:1) -> CO2 + phosphatidylethanolamine (1-18:1, 2-16:1) | system | 4.1.1.65 | KQC41502.1 or KQC43726.1 | -
PE methyltransferase (1-18:1, 2-16:1), ER membrane | S-adenosyl-L-methionine + phosphatidylethanolamine (1-18:1, 2-16:1) -> H+ + S-adenosyl-L-homocysteine + phosphatidyl-N-methylethanolamine (1-18:1, 2-16:1) | system | 2.1.1.17, 2.1.1.71 | KQC42909.1 or KQC43738.1 | -

Subsystem: Glycerophospholipid metabolism